Cardiolipin Biosynthesis CL(12:0/18:0/18:0/i-20:0) (SMP0191100)

Organism: Homo sapiens
Category: Metabolite Pathway / Metabolic

Summary
Cardiolipin (CL) is an important component of the inner mitochondrial membrane where it constitutes about 20% of the total lipid composition. It is essential for the optimal function of numerous enzymes that are involved in mitochondrial energy metabolism (Wikipedia). Cardiolipin biosynthesis occurs mainly in the mitochondria, but there also exists an alternative synthesis route for CDP-diacylglycerol that takes place in the endoplasmic reticulum. This second route may supplement this pathway. All membrane-localized enzymes are coloured dark green in the image. First, dihydroxyacetone phosphate (or glycerone phosphate) from glycolysis is used by the cytosolic enzyme glycerol-3-phosphate dehydrogenase [NAD(+)] to synthesize sn-glycerol 3-phosphate. Second, the mitochondrial outer membrane enzyme glycerol-3-phosphate acyltransferase esterifies an acyl-group to the sn-1 position of sn-glycerol 3-phosphate to form 1-acyl-sn-glycerol 3-phosphate (lysophosphatidic acid or LPA). Third, the enzyme 1-acyl-sn-glycerol-3-phosphate acyltransferase converts LPA into phosphatidic acid (PA or 1,2-diacyl-sn-glycerol 3-phosphate) by esterifying an acyl-group to the sn-2 position of the glycerol backbone. PA is then transferred to the inner mitochondrial membrane to continue cardiolipin synthesis. Fourth, magnesium-dependent phosphatidate cytidylyltransferase catalyzes the conversion of PA into CDP-diacylglycerol. Fifth, CDP-diacylglycerol--glycerol-3-phosphate 3-phosphatidyltransferase synthesizes phosphatidylglycerophosphate (PGP). Sixth, phosphatidylglycerophosphatase and protein-tyrosine phosphatase dephosphorylates PGP to form phosphatidylglycerol (PG). Last, cardiolipin synthase catalyzes the synthesis of cardiolipin by transferring a phosphatidyl group from a second CDP-diacylglycerol to PG. It requires a divalent metal cation cofactor.

References
PMID 16678169, PMID 21173190, PMID 22409430, PMID 18238778, PMID 16460752, PMID 24549054, PMID 7772607, PMID 14702039, PMID 17974005